The Consensus Genome-Scale Metabolic Model of Yeast (hongzhonglu/digital_cell_course): Glyoxylate and dicarboxylate metabolism
Organism: Saccharomyces cerevisiae S288C
6 reactions and 2 genes.

reaction | equation | compartment | EC | gene rule | PMID
catalase | 2 hydrogen peroxide → 2 H2O + oxygen | cytoplasm | 1.11.1.6 | CTT1 | 3536508
2-phosphoglycolate phosphohydrolase | H2O + 2-phosphoglycolate → phosphate + glycolate | cytoplasm | 3.1.3.18 | - | -
Glycolate:NAD+ oxidoreductase | NAD + glycolate ⇌ glyoxylate + H+ + NADH | cytoplasm | 1.1.1.26 | GOR1 | -
3-oxalomalate glyoxylate-lyase (oxaloacetate-forming) | 3-oxalomalate(3-) ⇌ glyoxylate + oxaloacetate | cytoplasm | 4.1.3.13 | - | -
seed:rxn00681 | CoA + H+ + 2-hydroxyglutarate ⇌ glyoxylate + H2O + propionyl-CoA | cytoplasm | - | - | -
malate/beta-methylmalate synthase | glyoxylate + H2O + propionyl-CoA → CoA + H+ + (2R,3S)-3-methylmalate | cytoplasm | 2.3.3.- | - | -